One subsystem of iCTH659 (maranasgroup/iCTH669), a genome-scale metabolic model of an organism or community that the file does not name: 8 reactions and 4 genes.
The model file names no subsystems; reactions are grouped by the subsystem or pathway that their identifiers have in BiGG, VMH, KEGG or MetaCyc, so a group may be only a fragment of its pathway.

1. Dihydropteroate synthase, EC 2.5.1.15
   ABEE_c + 6 hydroxymethyl dihydropterin c -> Dihydropteroate_c + H2O_c  (cytosol)
   Genes: GenBank_dihydropteroate_synthase_Clo1313_0168
   Rhea 30887, 30888, 30889, 30890; KEGG R03066; MetaNetX MNXR1587

2. GTP 7,8-8,9-dihydrolase Folate biosynthesis EC:3.5.4.16
   GTP_c + H2O_c + H plus c -> Formamidopyrimidine nucleoside triphosphate  (cytosol)
   Genes: GenBank_GTP_cyclohydrolase_I_Clo1313_2876
   KEGG R00428; MetaNetX MNXR59148

3. Formamidopyrimidine nucleoside triphosphate 7,8-8,9-dihydrolase Folate biosynthesis EC:3.5.4.16
   Formamidopyrimidine nucleoside triphosphate + H2O_c -> 2,5-Diaminopyrimidine nucleoside triphosphate + Formate_c + H plus c  (cytosol)
   Genes: GenBank_GTP_cyclohydrolase_I_Clo1313_2876
   KEGG R05046; MetaNetX MNXR59764

4. 2,5-Diaminopyrimidine nucleoside triphosphate mutase, EC 3.5.4.16
   2,5-Diaminopyrimidine nucleoside triphosphate <-> 2,5-Diamino-6-(5'-triphosphoryl-3',4'-trihydroxy-2'-oxopentyl)- amino-4-oxopyrimidine  (cytosol)
   Genes: GenBank_GTP_cyclohydrolase_I_Clo1313_2876
   KEGG R05048; MetaNetX MNXR59765

5. 5,6,7,8-Tetrahydrofolate:NAD+ oxidoreductase, EC 1.5.1.3
   Folate_c + 2 H plus c + 2 NADH_c -> 2 NAD_c + Tetrahydrofolate_c  (cytosol)
   Genes: GenBank_dihydrofolate_reductase_region_Clo1313_1031
   KEGG R00937; MetaNetX MNXR14706

6. Dihydrofolate:NAD+ oxidoreductase, EC 1.5.1.3
   Dihydrofolate_c + NAD_c -> Folate_c + H plus c + NADH_c  (cytosol)
   Genes: GenBank_dihydrofolate_reductase_region_Clo1313_1031
   KEGG R02235; MetaNetX MNXR14999

7. 5,6,7,8-Tetrahydrofolate:NADP+ oxidoreductase, EC 1.5.1.3
   Folate_c + 2 H plus c + 2 NADPH_c -> 2 NADP_c + Tetrahydrofolate_c  (cytosol)
   Genes: GenBank_dipicolinate_synthase_subunit_A_Clo1313_1801 or GenBank_dihydrofolate_reductase_region_Clo1313_1031
   KEGG R00940; MetaNetX MNXR14707

8. 2-Amino-4-hydroxy-6-(erythro-1,2,3-trihydroxypropyl) dihydropteridine triphosphate 7,8-8,9-dihydrolase Folate biosynthesis EC:3.5.4.16
   7 8 Dihydroneopterin 3 triphosphate c + H2O_c -> 2,5-Diamino-6-(5'-triphosphoryl-3',4'-trihydroxy-2'-oxopentyl)- amino-4-oxopyrimidine  (cytosol)
   Genes: GenBank_GTP_cyclohydrolase_I_Clo1313_2876
   KEGG R04639; MetaNetX MNXR59688

Subsystem: Folate biosynthesis